AGORA 1.03 Clostridium butyricum E4 str. BoNT E BL5262: genome-scale metabolic model of Clostridium butyricum E4 str. BoNT E BL5262
AGORA reconstructs the metabolism of human gut microbes semi-automatically (Magnusdottir et al. 2017, PMID 27893703).

The model has 1403 reactions, 1146 metabolites and 940 genes. Metabolites by compartment: cytosol 979, extracellular space 167.

Subsystems (reactions, genes):
- Exchange/demand reaction: 191, 127
- Glycerophospholipid metabolism: 186, 31
- Transport, extracellular: 173, 183
- Fatty acid synthesis: 114, 9
- Nucleotide interconversion: 64, 37
- Cell wall biosynthesis: 59, 25
- Vitamin B12 metabolism: 33, 19
- Glycolysis/gluconeogenesis: 31, 39
- Valine, leucine, and isoleucine metabolism: 25, 17
- Pyrimidine synthesis: 25, 20
- Folate metabolism: 23, 16
- Starch and sucrose metabolism: 23, 15
- Arginine and proline metabolism: 19, 33
- Ubiquinone and other terpenoid-quinone biosynthesis: 18, 2
- Pyruvate metabolism: 18, 31
- Peptide metabolism: 18, 4
- Methionine and cysteine metabolism: 17, 18
- Pyrimidine catabolism: 17, 10
- Citric acid cycle: 16, 7
- NAD metabolism: 16, 13
- Pentose phosphate pathway: 16, 31
- Aminosugar metabolism: 15, 27
- Glycine, serine, alanine, and threonine metabolism: 15, 20
- Terpenoid backbone biosynthesis: 13, 8
- Purine synthesis: 12, 10
- Butanoate metabolism: 11, 7
- Purine catabolism: 11, 13
- Thiamine metabolism: 11, 16
- Vitamin B2 metabolism: 11, 7
- Histidine metabolism: 11, 15
- Phenylalanine metabolism: 11, 16
- Fructose and mannose metabolism: 11, 10
- Pentose and glucuronate interconversions: 10, 11
- Tryptophan metabolism: 10, 12
- Lysine metabolism: 10, 17
- CoA synthesis: 10, 9
- Glyoxylate and dicarboxylate metabolism: 10, 7
- Alanine and aspartate metabolism: 9, 23
- Plant polysaccharide degradation: 9, 3
- Reactions with no subsystem: 8, 14
- Galactose metabolism: 8, 17
- Vitamin B6 metabolism: 7, 6
- Glutamate metabolism: 7, 14
- Urea cycle: 7, 7
- Heme synthesis: 6, 4
- Tyrosine metabolism: 5, 5
- Biotin metabolism: 5, 10
- Propanoate metabolism: 4, 9
- Fatty acid oxidation: 4, 6
- Nucleotide salvage pathway: 4, 5
- Sulfur metabolism: 4, 10
- Glutathione metabolism: 3, 5
- Nitrogen metabolism: 3, 3
- Unassigned: 3, 2
- Cholesterol metabolism: 2, 1
- Nucleotide sugar metabolism: 2, 2
- tRNA Charging: 2, 2
- Biosynthesis of siderophore group nonribosomal peptides: 2, 3
- Naphthalene degradation: 2, 3
- ROS detoxification: 2, 4
- Aminobenzoate degradation: 1, 1
- Phosphonate and phosphinate metabolism: 1, 2
- beta-Alanine metabolism: 1, 1
- Benzoate degradation: 1, 1
- Tetrahydrobiopterin metabolism: 1, 1
- Miscellaneous: 1, 1
- Inositol phosphate metabolism: 1, 1
- Squalene and cholesterol synthesis: 1, 1
- Aminophosphonate metabolism: 1, 1
- Oxidative phosphorylation: 1, 1
- Selenoamino acid metabolism: 1, 1

Biomass reaction biomass015: 0.0079397 10-Formyltetrahydrofolate + 0.0079397 2-Demethylmenaquinone 8 + 0.0079397 5-Methyltetrahydrofolate + 0.0079397 acyl carrier protein + 0.0018061 Peptidoglycan polymer (n subunits) + 0.0079397 Adenosylcobalamin + 0.0018061 Anteisoheptadecanoyllipoteichoic acid (n=24), linked, unsubstituted + 0.0018061 Anteisoheptadecanoyllipoteichoic acid (n=24), linked, N-acetyl-D-glucosamine + 0.0018061 Anteisoheptadecanoyllipoteichoic acid (n=24), linked, D-alanine substituted + 0.0018061 Anteisoheptadecanoyllipoteichoic acid (n=24), linked, glucose substituted + 0.26756 L-alanine + 0.0079397 S-Adenosyl-L-methionine + 0.1934 L-argininium(1+) + 0.14833 L-asparagine + 0.14833 L-aspartate(1-) + 41.2914 ATP + 0.0079397 calcium(2+) + 0.0079397 Chloride + 0.0085871 cardiolipin (tetraoctadecanoyl, n-C18:0) + 0.0085871 cardiolipin (14-methyl-hexadecanoyl, anteiso-C17) + 0.0085871 cardiolipin (15-methyl-hexadecanoyl, iso-C17) + 0.0079397 Coenzyme A + 0.0079397 Co2+ + 0.026124 CTP + 0.0079397 Cu2+ + 0.056954 L-cysteine + 0.019165 dATP + 0.0077144 dCTP + 0.0077144 dGTP + DNA replication + 0.019165 dTTP + 0.0079397 Flavin adenine dinucleotide oxidized + 0.0079397 Fe2+ + 0.0079397 Fe3+ + 0.26101 L-glutamine + 0.26101 L-glutamate(1-) + 0.40933 Glycine + 0.0018061 glycerol teichoic acid (n=45), linked, unsubstituted + 0.0018061 glycerol teichoic acid (n=45), linked, D-ala substituted + 0.0018061 glycerol teichoic acid (n=45), linked, glucose substituted + 0.0079397 Reduced glutathione + 0.042403 GTP + 37.16 Water + 0.081948 L-histidine + 0.0018061 Isoheptadecanoyllipoteichoic acid (n=24), linked, unsubstituted + 0.0018061 Isoheptadecanoyllipoteichoic acid (n=24), linked, N-acetyl-D-glucosamine + 0.0018061 Isoheptadecanoyllipoteichoic acid (n=24), linked, D-alanine substituted + 0.0018061 Isoheptadecanoyllipoteichoic acid (n=24), linked, glucose substituted + 0.27043 L-isoleucine + 0.0079397 potassium + 0.34746 L-leucine + 0.3237 L-lysinium(1+) + 0.1135 L-methionine + 0.0079397 magnesium + 0.0079397 Mn2+ + 0.0079397 Menaquinone 8 + 0.0079397 Nicotinamide adenine dinucleotide + 0.0079397 Nicotinamide adenine dinucleotide phosphate + 0.0085871 phosphatidylethanolamine (dioctadecanoyl, n-C18:0) + 0.0085871 Phosphatidylethanolamine (14-methyl-hexadecanoyl, anteiso-C17) + 0.0085871 Phosphatidylethanolamine (15-methyl-hexadecanoyl, iso-C17) + 0.0085871 Phosphatidylglycerol (dioctadecanoyl, n-C18:0) + 0.0085871 Phosphatidylglycerol (14-methyl-hexadecanoyl, anteiso-C17) + 0.0085871 Phosphatidylglycerol (15-methyl-hexadecanoyl, iso-C17) + 0.17619 L-phenylalanine + 0.0079397 Protoheme + 0.16103 L-proline + Protein biosynthesis + 0.0079397 Putrescine + 0.0079397 Pyridoxal 5-phosphate + 0.0079397 Ubiquinone-8 + 0.0079397 Riboflavin + RNA transcription + 0.21675 L-serine + 0.0079397 Siroheme + 0.0079397 sulfate + 0.0079397 Spermidine + 0.0018061 Stearoyllipoteichoic acid (n=24), linked, unsubstituted + 0.0018061 Stearoyllipoteichoic acid (n=24), linked, N-acetyl-D-glucosamine + 0.0018061 Stearoyllipoteichoic acid (n=24), linked, D-alanine substituted + 0.0018061 Stearoyllipoteichoic acid (n=24), linked, glucose substituted + 0.0018061 minor teichoic acid (acetylgalactosamine glucose phosphate, n=30) + 0.0079397 5,6,7,8-Tetrahydrofolate + 0.0079397 Thiamine diphosphate + 0.18684 L-threonine + 0.054496 L-tryptophan + 0.11104 L-tyrosine + 0.0018061 Undecaprenyl diphosphate + 0.028225 UTP + 0.30772 L-valine + 0.0079397 Zinc => 0.0072242 Peptidoglycan polymer (n-1 subunits) + 41.257 ADP + 0.0079397 apoprotein + Produced biomass + 0.0079397 Cobinamide + 0.0079397 5,6-Dimethylbenzimidazole + 41.257 proton + 41.2491 hydrogenphosphate + 0.1849 Diphosphate